180295.0 (lanl/friendlyNets): Sulfur metabolism
Organism: Atopostipes suicloacalis
4 reactions and 2 genes.
The model file names no subsystems; reactions are grouped by the subsystem or pathway that their identifiers have in BiGG, VMH, KEGG or MetaCyc, so a group may be only a fragment of its pathway.

1. thiosulfate:cyanide sulfurtranserase (rxn01416_c0), EC 2.8.1.1
   HCN + H2S2O3 ⇌ Sulfite + Thiocyanate + H+  (cytosol)
   Genes: SHE93018.1

2. Sulfite:oxygen oxidoreductase (rxn00383_c0), EC 1.8.3.1
   H2O + O2 + Sulfite → H2O2 + Sulfate + H+  (cytosol)

3. adenosine 3',5'-bisphosphate,sulfite:oxidized-thioredoxin oxidoreductase (3'-phosphoadenosine-5'-phosphosulfate -forming) (rxn05239_c0), EC 1.8.4.8
   3-phosphoadenylylsulfate + trdrd → Adenosine 3-5-bisphosphate + H+ + Sulfite + trdox  (cytosol)
   Genes: SHE47995.1

4. hydrogen-sulfide:NADP+ oxidoreductase (rxn00623_c0), EC 1.8.1.2, 1.8.2.2
   H2S + 3 H2O + 3 NADP → 3 NADPH + 3 H+ + Sulfite  (cytosol)